Reactions with no subsystem in Oscillibacter sp. ER4 / Firmicutes bacterium CAG:129 59 24 (metagenomic species pangenome msp_0763) (part 2 of 2)
Subsystem of Gut microbiome atlas model msp_0763, a genome-scale metabolic model of Oscillibacter sp. ER4 / Firmicutes bacterium CAG:129 59 24 (metagenomic species pangenome msp_0763). It holds 406 reactions.

- H2O + 5'-Ribonucleotide -> Phosphate + H+ + Ribonucleoside in the cytosol. 5'-ribonucleotide phosphohydrolase (EC 3.1.3.5), no gene assigned.
- ATP + CoA + H+ + fa1 -> PPi + AMP + fa1coa in the cytosol. FACOAL140(ISO) (EC 6.2.1.3), no gene assigned.
- ATP + CoA + H+ + fa4 -> PPi + AMP + fa4coa in the cytosol. FACOAL150(anteiso) (EC 6.2.1.3), no gene assigned.
- ATP + CoA + H+ + fa3 -> PPi + AMP + fa3coa in the cytosol. FACOAL150(ISO) (EC 6.2.1.3), no gene assigned.
- ATP + CoA + H+ + fa6 -> PPi + AMP + fa6coa in the cytosol. FACOAL160(ISO) (EC 6.2.1.3), no gene assigned.
- ATP + CoA + H+ + fa12 -> PPi + AMP + fa12coa in the cytosol. FACOAL170(anteiso) (EC 6.2.1.3), no gene assigned.
- ATP + CoA + H+ + fa11 -> PPi + AMP + fa11coa in the cytosol. FACOAL170(ISO) (EC 6.2.1.3), no gene assigned.
- NADH + H+ + Ketone -> NAD + Secondary alcohol in the cytosol. Secondary_alcohol:NAD+ oxidoreductase (EC 1.1.1.1), no gene assigned.
- NADPH + H+ + RCHO -> NADP + 1-Alcohol in the cytosol. primary_alcohol:NADP+ oxidoreductase (EC 1.1.1.2, 1.1.1.71), no gene assigned.
- H2O + Phosphate monoester -> Phosphate + Alcohol + H+ in the cytosol. Orthophosphoric-monoester phosphohydrolase (alkaline optimum) (EC 3.1.3.1, 3.1.3.2), no gene assigned.
- 2 H2O + Lecithin -> 2 Carboxylic acid + 2 H+ + Glycerophosphocholine in the cytosol. 2-Lysophosphatidylcholine acylhydrolase (EC 3.1.1.5), no gene assigned.
- O2 + (S)-2-Hydroxyacid -> H2O2 + 2-Oxo acid in the cytosol. (S)-2-Hydroxy-acid:oxygen 2-oxidoreductase (EC 1.1.3.15), no gene assigned.
- NADH + H+ + Q -> NAD + QH2 in the cytosol. NADH:ubiquinone oxidoreductase (EC 1.6.5.3), no gene assigned.
- H2O + Protein tyrosine phosphate -> Phosphate + H+ + Protein tyrosine in the cytosol. Protein-tyrosine-phosphate phosphohydrolase (EC 3.1.3.48), no gene assigned.
- UDP-galactose + beta-D-Galactosyl-1,4-N-acetyl-D-glucosaminyl-R <-> UDP + alpha-D-Galactosyl-1,3-beta-D-galactosyl-1,4-N-acetyl-D- glucosaminyl-R in the cytosol. UDPgalactose:beta-D-galactosyl-1,4-N-acetyl-D-glucosaminide (EC 2.4.1.87), no gene assigned.
- S-Adenosyl-L-methionine + DNA adenine -> S-Adenosyl-homocysteine + H+ + DNA 6-methylaminopurine in the cytosol. rxn06285 (EC 2.1.1.72), no gene assigned.
- tRNA uridine -> tRNA pseudouridine in the cytosol. tRNA-uridine uracilmutase (EC 5.4.99.12), no gene assigned.
- H2O + alpha-L-Fucoside -> Alcohol + L-Fucose in the cytosol. alpha-L-fucoside fucohydrolase (EC 3.2.1.51), no gene assigned.
- (R)-3-Hydroxyacyl-CoA <-> H2O + cis-2,3-Dehydroacyl-CoA in the cytosol. (3R)-3-Hydroxyacyl-CoA hydro-lyase (EC 4.2.1.17), no gene assigned.
- H2O + GM3 -> Neu5Ac + LacCer in the cytosol. rxn06394 (EC 3.2.1.18), no gene assigned.
- Base Q + tRNA guanine -> H+ + Guanine + tRNA queuine in the cytosol. tRNA-guanine:queuine tRNA-ribosyltransferase (EC 2.4.2.29), no gene assigned.
- H2O + Monoamide of a dicarboxylic acid -> NH3 + Dicarboxylate in the cytosol. Monoamide of a dicarboxylic acid amidohydrolase (EC 3.5.1.3), no gene assigned.
- H2O + (S)-2-Haloacid <-> 2 H+ + Halide + (R)-2-Hydroxyacid in the cytosol. (S)-2-haloacid halidohydrolase (EC 3.8.1.2, 3.8.1.10), no gene assigned.
- H2O + Monocarboxylic acid amide -> NH3 + Carboxylic acid in the cytosol. Monocarboxylic acid amide amidohydrolase (EC 3.5.1.4), no gene assigned.
- NAD + Protein dithiol -> NADH + H+ + Protein disulfide in the cytosol. NADH:protein-disulfide oxidoreductase (EC 1.8.1.8), no gene assigned.
- NADP + Protein dithiol <-> NADPH + H+ + Protein disulfide in the cytosol. NADPH:protein-disulfide oxidoreductase (EC 1.8.1.8), no gene assigned.
- H2O + S-(2-Hydroxyacyl)glutathione -> GSH + 2-Hydroxy carboxylate in the cytosol. S-(2-Hydroxyacyl)glutathione hydrolase (EC 3.1.2.6), no gene assigned.
- H+ + Amino acid + (5-L-Glutamyl)-peptide <-> Peptide + 5-L-Glutamyl amino acid in the cytosol. (5-Glutamyl)-peptide:amino-acid 5-glutamyltransferase (EC 2.3.2.2), no gene assigned.
- H+ + Se-Methylselenocysteine + (5-L-Glutamyl)-peptide <-> 5-L-Glutamyl-Se-methylselenocysteine + Peptide in the cytosol. (5-Glutamyl)-peptide:amino-acid 5-glutamyltransferase (EC 2.3.2.2), no gene assigned.
- H2O + N-Substituted aminoacyl-tRNA -> H+ + tRNA + N-Substituted amino acid in the cytosol. Aminoacyl-tRNA aminoacylhydrolase (EC 3.1.1.29), no gene assigned.
- ATP + H+ + BIOT + Apo-[acetyl-CoA carboxylase] -> PPi + AMP + Holo-[acetyl-CoA carboxylase] in the cytosol. Biotin:apo-[acetyl-CoA:carbondioxide ligase (ADP-forming)] ligase (EC 6.3.4.15), no gene assigned.
- H2O + GD1a -> Neu5Ac + GM1 in the cytosol. rxn06760 (EC 3.2.1.18), no gene assigned.
- H2O + GM1 -> Galactose + GM2 in the cytosol. D-Galactosyl-N-acetyl-D-galactosaminyl-(N-acetylneuraminyl)-D- (EC 3.2.1.23), no gene assigned.
- H2O + GM2 -> Neu5Ac + GA2 in the cytosol. rxn06752 (EC 3.2.1.18), no gene assigned.
- S-Adenosyl-L-methionine + Dihydroflavodoxin + [Formate C-acetyltransferase]-glycine <-> L-Methionine + 5'-Deoxyadenosine + Flavodoxin semiquinone + [Formate C-acetyltransferase]-glycin-2-yl radical in the cytosol. Formate acetyltransferase-glycine (EC 1.97.1.4), no gene assigned.
- H2O + L-Methionine + trdox <-> trdrd + L-Methionine (S)-S-oxide in the cytosol. L-methionine:thioredoxin-disulfide S-oxidoreductase (EC 1.8.4.11, 1.8.4.13), no gene assigned.
- H2S2O3 + O-Acetyl-L-serine + trdrd -> Acetate + Sulfite + L-Cysteine + trdox in the cytosol. cysteine synthase (Thiosulfate) (EC 4.2.99.8, 2.5.1.47, 2.5.1.49), no gene assigned.
- Glycine + H+ + L-Cysteine + D-Xylulose5-phosphate + O-Acetyl-L-homoserine -> 3 H2O + CO2 + NH3 + Pyruvate + Acetate + GABA + 4-Methyl-5--2-phosphoethyl-thiazole in the cytosol. thiazole phosphate synthesis (xylulose 5-phosphate), yeast-specific, no gene assigned.
- H2O + trdox + Peptide-L-methionine <-> trdrd + Peptide-L-methionine (S)-S-oxide in the cytosol. peptide-L-methionine:thioredoxin-disulfide S-oxidoreductase (EC 1.8.4.11), no gene assigned.
- Ribonucleoside triphosphate + trdrd -> H2O + 2'-Deoxyribonucleoside triphosphate + trdox in the cytosol. 2'-Deoxyribonucleoside triphosphate:oxydized-thioredoxin (EC 1.17.4.2), no gene assigned.
- H2O + Cyanoglycoside -> D-Glucose + Cyanohydrin in the cytosol. Cyanoglycoside glucohydrolase (EC 3.2.1.21), no gene assigned.
- cis-3-Chloro-2-propene-1-ol -> 2 H+ + cis-3-Chloroallyl aldehyde in the cytosol. rxn06889 (EC 1.1.1.1), no gene assigned.
- H2O + Formyl-L-methionyl peptide <-> Formate + H+ + Methionyl peptide in the cytosol. Formyl-L-methionyl peptide amidohydrolase (EC 3.5.1.88), no gene assigned.
- 2 H+ + O2- + Reduced rubredoxin <-> H2O2 + Oxidized rubredoxin in the cytosol. rubredoxin:superoxide oxidoreductase (EC 1.15.1.2), no gene assigned.
- H2O + H+ + N-Carbamoyl-L-amino acid <-> CO2 + NH3 + L-Amino acid in the cytosol. N-carbamoyl-L-amino acid amidohydrolase (EC 3.5.1.87), no gene assigned.
- H2O + Amide -> NH3 + Carboxylic acid in the cytosol. rxn07056 (EC 3.5.1.1, 3.5.1.2, 3.5.1.3, 3.5.1.4, 3.5.1.5, 3.5.1.6, 3.5.1.12, 3.5.1.19, 3.5.1.20, 3.5.1.29, 3.5.1.30, 3.5.1.35, 3.5.1.38, 3.5.1.42, 3.5.1.43, 3.5.1.44), no gene assigned.
- NH3 + Amide -> H2O + H+ + Amidines in the cytosol. rxn07059 (EC 3.5.3.5, 3.5.3.6, 3.5.3.9, 3.5.3.12, 3.5.3.13), no gene assigned.
- NADH + H+ + Chinone -> NAD + Quinol in the cytosol. NADH:quinone oxidoreductase (EC 1.6.5.2), no gene assigned.
- NADPH + H+ + 3-oxo-cis-dodec-5-enoyl-[acyl-carrier protein] -> NADP + (R)-3-hydroxy-cis-dodec-5-enoyl-[acyl-carrier protein] in the cytosol. 3-oxoacyl-[acyl-carrier-protein] reductase (n-C12:1) (EC 1.1.1.100), no gene assigned.
- NADPH + H+ + 3-oxo-cis-myristol-7-eoyl-[acyl-carrier protein] -> NADP + (R)-3-hydroxy-cis-myristol-7-eoyl-[acyl-carrier protein] in the cytosol. 3-oxoacyl-[acyl-carrier-protein] reductase (n-C14:1) (EC 1.1.1.100), no gene assigned.
- NADPH + H+ + 3-oxo-cis-palm-9-eoyl-[acyl-carrier protein] -> NADP + (R)-3-hydroxy-cis-palm-9-eoyl-[acyl-carrier protein] in the cytosol. 3-oxoacyl-[acyl-carrier-protein] reductase (n-C16:1) (EC 1.1.1.100), no gene assigned.
- NADPH + H+ + 3-Oxooctadecanoyl-[acyl-carrier protein] -> NADP + R-3-Hydroxyoctadecanoyl-acyl-carrierprotein- in the cytosol. 3-oxoacyl-[acyl-carrier-protein] reductase (n-C18:0) (EC 1.1.1.100), no gene assigned.
- NADPH + H+ + 3-oxo-cis-vacc-11-enoyl-[acyl-carrier protein] -> NADP + (R)-3-hydroxy-cis-vacc-11-enoyl-[acyl-carrier protein] in the cytosol. 3-oxoacyl-[acyl-carrier-protein] reductase (n-C18:1) (EC 1.1.1.100), no gene assigned.
- NADPH + H+ + Acetoacetyl-ACP -> NADP + (R)-3-Hydroxyacyl-[acyl-carrier protein] in the cytosol. 3-oxoacyl-[acyl-carrier-protein] reductase (n-C4:0) (EC 1.1.1.100), no gene assigned.
- 2 H2O + 2 H+ + Allantoate -> CO2 + 2 NH3 + Ureidoglycolate in the cytosol. allantoate amidohydrolase (EC 3.5.3.9), no gene assigned.
- ATP + 1,2-Diacyl-sn-glycerol didodecanoyl -> ADP + 1,2-didodecanoyl-sn-glycerol 3-phosphate in the cytosol. diacylglycerol kinase (n-C12:0) (EC 2.7.1.107), no gene assigned.
- ATP + 1,2-Diacyl-sn-glycerol ditetradecanoyl -> ADP + 1,2-ditetradecanoyl-sn-glycerol 3-phosphate in the cytosol. diacylglycerol kinase (n-C14:0) (EC 2.7.1.107), no gene assigned.
- ATP + 1,2-Diacyl-sn-glycerol ditetradec-7-enoyl -> ADP + 1,2-ditetradec-7-enoyl-sn-glycerol 3-phosphate in the cytosol. diacylglycerol kinase (n-C14:1) (EC 2.7.1.107), no gene assigned.
- ATP + 1,2-Diacyl-sn-glycerol dihexadecanoyl -> ADP + 1,2-dihexadecanoyl-sn-glycerol 3-phosphate in the cytosol. diacylglycerol kinase (n-C16:0) (EC 2.7.1.107), no gene assigned.
- ATP + 1,2-Diacyl-sn-glycerol dihexadec-9-enoyl -> ADP + 1,2-dihexadec-9-enoyl-sn-glycerol 3-phosphate in the cytosol. diacylglycerol kinase (n-C16:1) (EC 2.7.1.107), no gene assigned.
- ATP + 1,2-Diacyl-sn-glycerol dioctadecanoyl -> ADP + 1,2-dioctadecanoyl-sn-glycerol 3-phosphate in the cytosol. diacylglycerol kinase (n-C18:0) (EC 2.7.1.107), no gene assigned.
- ATP + 1,2-Diacyl-sn-glycerol dioctadec-11-enoyl -> ADP + 1,2-dioctadec-11-enoyl-sn-glycerol 3-phosphate in the cytosol. diacylglycerol kinase (n-C18:1) (EC 2.7.1.107), no gene assigned.
- H2O + (2E)-Octadecenoyl-CoA -> (S)-3-Hydroxyoctadecanoyl-CoA in the cytosol. 3-hydroxyacyl-CoA dehydratase (3-hydroxyoctadecanoyl-CoA) (EC 4.2.1.17), no gene assigned.
- H2O + Tetradecenoyl-ACP -> H+ + ACP + tetradecenoate in the cytosol. fatty-acyl-ACP hydrolase (EC 3.1.2.14), no gene assigned.
- H2O + Hexadecenoyl-ACP -> H+ + ACP + hexadecenoate in the cytosol. fatty-acyl-ACP hydrolase (EC 3.1.2.14), no gene assigned.
- ATP + CoA + H+ + Decanoate -> PPi + AMP + Decanoyl-CoA in the cytosol. fatty-acid-CoA ligase (decanoate transport via vectoral Co-A coupling) (EC 6.2.1.3), no gene assigned.
- ATP + CoA + H+ + Hexanoate -> PPi + AMP + Hexanoyl-CoA in the cytosol. fatty-acid-CoA ligase (hexanoate transport via vectoral Co-A coupling) (EC 6.2.1.3), no gene assigned.
- ATP + CoA + H+ + octanoate -> PPi + AMP + Octanoyl-CoA in the cytosol. fatty-acid-CoA ligase (octanoate transport via vectoral Co-A coupling) (EC 6.2.1.3), no gene assigned.
- H2O + Glycerophosphoserine -> L-Serine + Glycerol-3-phosphate in the cytosol. Glycerophosphodiester phosphodiesterase (Glycerophosphoserine) (EC 3.1.4.46), no gene assigned.
- L-Serine + CDP-1,2-didodecanoylglycerol -> CMP + H+ + phosphatidylserine didodecanoyl in the cytosol. Phosphatidylserine syntase (n-C12:0) (EC 2.7.8.8), no gene assigned.
- 2 H+ + phosphatidylserine didodecanoyl <-> CO2 + phosphatidylethanolamine didodecanoyl in the cytosol. Phosphatidylserine decarboxylase (n-C12:0) (EC 4.1.1.65), no gene assigned.
- L-Serine + CDP-1,2-ditetradecanoylglycerol -> CMP + H+ + phosphatidylserine ditetradecanoyl in the cytosol. Phosphatidylserine syntase (n-C14:0) (EC 2.7.8.8), no gene assigned.
- 2 H+ + phosphatidylserine ditetradecanoyl <-> CO2 + phosphatidylethanolamine ditetradecanoyl in the cytosol. Phosphatidylserine decarboxylase (n-C14:0) (EC 4.1.1.65), no gene assigned.
- L-Serine + CDP-1,2-ditetradec-7-enoylglycerol -> CMP + H+ + phosphatidylserine ditetradec-7-enoyl in the cytosol. Phosphatidylserine syntase (n-C14:1) (EC 2.7.8.8), no gene assigned.
- 2 H+ + phosphatidylserine ditetradec-7-enoyl <-> CO2 + phosphatidylethanolamine ditetradec-7-enoyl in the cytosol. Phosphatidylserine decarboxylase (n-C14:1) (EC 4.1.1.65), no gene assigned.
- L-Serine + CDP-1,2-dihexadecanoylglycerol -> CMP + H+ + phosphatidylserine dihexadecanoyl in the cytosol. Phosphatidylserine syntase (n-C16:0) (EC 2.7.8.8), no gene assigned.
- 2 H+ + phosphatidylserine dihexadecanoyl <-> CO2 + phosphatidylethanolamine dihexadecanoyl in the cytosol. Phosphatidylserine decarboxylase (n-C16:0) (EC 4.1.1.65), no gene assigned.
- L-Serine + CDP-1,2-dihexadec-9-enoylglycerol -> CMP + H+ + phosphatidylserine dihexadec-9-enoyl in the cytosol. Phosphatidylserine syntase (n-C16:1) (EC 2.7.8.8), no gene assigned.
- 2 H+ + phosphatidylserine dihexadec-9-enoyl <-> CO2 + phosphatidylethanolamine dihexadec-9enoyl in the cytosol. Phosphatidylserine decarboxylase (n-C16:1) (EC 4.1.1.65), no gene assigned.
- L-Serine + CDP-1,2-dioctadecanoylglycerol -> CMP + H+ + phosphatidylserine dioctadecanoyl in the cytosol. Phosphatidylserine syntase (n-C18:0) (EC 2.7.8.8), no gene assigned.
- 2 H+ + phosphatidylserine dioctadecanoyl <-> CO2 + phosphatidylethanolamine dioctadecanoyl in the cytosol. Phosphatidylserine decarboxylase (n-C18:0) (EC 4.1.1.65), no gene assigned.
- L-Serine + CDP-1,2-dioctadec-11-enoylglycerol -> CMP + H+ + phosphatidylserine dioctadec-11-enoyl in the cytosol. Phosphatidylserine syntase (n-C18:1) (EC 2.7.8.8), no gene assigned.
- 2 H+ + phosphatidylserine dioctadec-11-enoyl <-> CO2 + phosphatidylethanolamine dioctadec-11-enoyl in the cytosol. Phosphatidylserine decarboxylase (n-C18:1) (EC 4.1.1.65), no gene assigned.
- L-Serine + CDP-diacylglycerol -> CMP + phosphatidylserine (Ecoli) in the cytosol. Phosphatidylserine syntase (Ecoli) (EC 2.7.8.8), no gene assigned.
- H+ + phosphatidylserine (Ecoli) -> CO2 + Phosphatidylethanolamine (Ecoli) in the cytosol. Phosphatidylserine decarboxylase (Ecoli) (EC 4.1.1.65), no gene assigned.
- L-Serine + CDP-1,2-diisoheptadecanoylglycerol -> CMP + H+ + Diisoheptadecanoylphosphatidylserine in the cytosol. isoheptadecanoyl-CDPdiacylglycerol-serine O-phosphatidyltransferase (EC 2.7.8.8), no gene assigned.
- L-Serine + CDP-1,2-dianteisoheptadecanoylglycerol -> CMP + H+ + Dianteisoheptadecanoylphosphatidylserine in the cytosol. anteisoheptadecanoyl-CDPdiacylglycerol-serine O-phosphatidyltransferase (EC 2.7.8.8), no gene assigned.
- L-Serine + CDP-1,2-diisotetradecanoylglycerol -> CMP + H+ + Diisotetradecanoylphosphatidylserine in the cytosol. isotetradecanoyl-CDPdiacylglycerol-serine O-phosphatidyltransferase (EC 2.7.8.8), no gene assigned.
- L-Serine + CDP-1,2-diisopentadecanoylglycerol -> CMP + H+ + Diisopentadecanoylphosphatidylserine in the cytosol. isopentadecanoyl-CDPdiacylglycerol-serine O-phosphatidyltransferase (EC 2.7.8.8), no gene assigned.
- L-Serine + CDP-1,2-dianteisopentadecanoylglycerol -> CMP + H+ + Dianteisopentadecanoylphosphatidylserine in the cytosol. anteisopentadecanoyl-CDPdiacylglycerol-serine O-phosphatidyltransferase (EC 2.7.8.8), no gene assigned.
- L-Serine + CDP-1,2-diisohexadecanoylglycerol -> CMP + H+ + Diisohexadecanoylphosphatidylserine in the cytosol. isohexadecanoyl-CDPdiacylglycerol-serine O-phosphatidyltransferase (EC 2.7.8.8), no gene assigned.
- ADP-L-glycero-D-manno-heptose + glucosyl-glucosyl-galactosyl-glucosyl-inner core oligosaccharide lipid A <-> ADP + core oligosaccharide lipid A in the cytosol. heptosyltransferase IV (LPS core synthesis) (EC 2.4.1.56), no gene assigned.
- H2O + 1-Acyl-sn-glycero-3-phosphoethanolamine dodecanoyl -> H+ + Glycerophosphoethanolamine + ddca in the cytosol. Lysophospholipase L1 (2-acylglycerophosphoethanolamine, n-C12:0) (periplasm) (EC 3.1.1.5), no gene assigned.
- H2O + 1-Acyl-sn-glycero-3-phosphoethanolamine tetradecanoyl -> H+ + Glycerophosphoethanolamine + Myristic acid in the cytosol. Lysophospholipase L1 (2-acylglycerophosphoethanolamine, n-C14:0) (periplasm) (EC 3.1.1.5), no gene assigned.
- H2O + 1-Acyl-sn-glycero-3-phosphoethanolamine tetradec-7-enoyl -> H+ + Glycerophosphoethanolamine + tetradecenoate in the cytosol. Lysophospholipase L1 (2-acylglycerophosphoethanolamine, n-C14:1) (periplasm) (EC 3.1.1.5), no gene assigned.
- H2O + 1-Acyl-sn-glycero-3-phosphoethanolamine hexadecanoyl -> H+ + Palmitate + Glycerophosphoethanolamine in the cytosol. Lysophospholipase L1 (2-acylglycerophosphoethanolamine, n-C16:0) (periplasm) (EC 3.1.1.5), no gene assigned.
- H2O + 1-Acyl-sn-glycero-3-phosphoethanolamine hexadec-9-enoyl -> H+ + Glycerophosphoethanolamine + hexadecenoate in the cytosol. Lysophospholipase L1 (2-acylglycerophosphoethanolamine, n-C16:1) (periplasm) (EC 3.1.1.5), no gene assigned.
- H2O + H+ + L-2-Lysophosphatidylethanolamine -> Glycerophosphoethanolamine + ocdca in the cytosol. Lysophospholipase L1 (2-acylglycerophosphoethanolamine, n-C18:0) (periplasm) (EC 3.1.1.5), no gene assigned.
- H2O + L-2-Lysophosphatidylethanolamine -> H+ + Glycerophosphoethanolamine + octadecenoate in the cytosol. Lysophospholipase L1 (2-acylglycerophosphoethanolamine, n-C18:1) (periplasm) (EC 3.1.1.5), no gene assigned.
- H2O + 1-Acyl-sn-glycero-3-phosphoglycerol dodecanoyl -> H+ + ddca + Glycerophosphoglycerol in the cytosol. Lysophospholipase L1 (2-acylglycerophosphoglycerol, n-C12:0) (periplasm) (EC 3.1.1.5), no gene assigned.
- H2O + Glycerophosphoglycerol -> Glycerol-3-phosphate + Glycerol in the cytosol. Glycerophosphodiester phosphodiesterase (Glycerophosphoglycerol) (EC 3.1.4.46), no gene assigned.
- H2O + 1-Acyl-sn-glycero-3-phosphoglycerol tetradecanoyl -> H+ + Glycerophosphoglycerol + Myristic acid in the cytosol. Lysophospholipase L1 (2-acylglycerophosphoglycerol, n-C14:0) (periplasm) (EC 3.1.1.5), no gene assigned.
- H2O + 1-Acyl-sn-glycero-3-phosphoglycerol tetradec-7-enoyl -> H+ + Glycerophosphoglycerol + tetradecenoate in the cytosol. Lysophospholipase L1 (2-acylglycerophosphoglycerol, n-C14:1) (periplasm) (EC 3.1.1.5), no gene assigned.
- H2O + 1-Acyl-sn-glycero-3-phosphoglycerol hexadecanoyl -> H+ + Palmitate + Glycerophosphoglycerol in the cytosol. Lysophospholipase L1 (2-acylglycerophosphoglycerol, n-C16:0) (periplasm) (EC 3.1.1.5), no gene assigned.
- H2O + 1-Acyl-sn-glycero-3-phosphoglycerol hexadec-9-enoyl -> H+ + Glycerophosphoglycerol + hexadecenoate in the cytosol. Lysophospholipase L1 (2-acylglycerophosphoglycerol, n-C16:1) (periplasm) (EC 3.1.1.5), no gene assigned.
- H2O + 1-Acyl-sn-glycero-3-phosphoglycerol octadecanoyl -> H+ + ocdca + Glycerophosphoglycerol in the cytosol. Lysophospholipase L1 (2-acylglycerophosphoglycerol, n-C18:0) (periplasm) (EC 3.1.1.5), no gene assigned.
- H2O + 1-Acyl-sn-glycero-3-phosphoglycerol octadec-11-enoyl -> H+ + Glycerophosphoglycerol + octadecenoate in the cytosol. Lysophospholipase L1 (2-acylglycerophosphoglycerol, n-C18:1) (periplasm) (EC 3.1.1.5), no gene assigned.
- H2O + 2-dodecanoyl-sn-glycerol 3-phosphate -> H+ + Glycerol-3-phosphate + ddca in the cytosol. Lysophospholipase L2 (2-acylglycerophosphotidate, n-C12:0) (EC 3.1.1.5), no gene assigned.
- H2O + 2-tetradecanoyl-sn-glycerol 3-phosphate -> H+ + Glycerol-3-phosphate + Myristic acid in the cytosol. Lysophospholipase L2 (2-acylglycerophosphotidate, n-C14:0) (EC 3.1.1.5), no gene assigned.
- H2O + 2-tetradec-7-enoyl-sn-glycerol 3-phosphate -> H+ + Glycerol-3-phosphate + tetradecenoate in the cytosol. Lysophospholipase L2 (2-acylglycerophosphotidate, n-C14:1) (EC 3.1.1.5), no gene assigned.
- H2O + 2-hexadecanoyl-sn-glycerol 3-phosphate -> H+ + Glycerol-3-phosphate + Palmitate in the cytosol. Lysophospholipase L2 (2-acylglycerophosphotidate, n-C16:0) (EC 3.1.1.5), no gene assigned.
- H2O + 2-hexadec-9-enoyl-sn-glycerol 3-phosphate -> H+ + Glycerol-3-phosphate + hexadecenoate in the cytosol. Lysophospholipase L2 (2-acylglycerophosphotidate, n-C16:1) (EC 3.1.1.5), no gene assigned.
- H2O + 2-octadecanoyl-sn-glycerol 3-phosphate -> H+ + Glycerol-3-phosphate + ocdca in the cytosol. Lysophospholipase L2 (2-acylglycerophosphotidate, n-C18:0) (EC 3.1.1.5), no gene assigned.
- H2O + 2-octadec-11-enoyl-sn-glycerol 3-phosphate -> H+ + Glycerol-3-phosphate + octadecenoate in the cytosol. Lysophospholipase L2 (2-acylglycerophosphotidate, n-C18:1) (EC 3.1.1.5), no gene assigned.
- H2O + 2-Acyl-sn-glycero-3-phosphoethanolamine dodecanoyl -> H+ + Glycerophosphoethanolamine + ddca in the cytosol. Lysophospholipase L2 (2-acylglycerophosphoethanolamine, n-C12:0) (EC 3.1.1.5), no gene assigned.
- H2O + 2-Acyl-sn-glycero-3-phosphoethanolamine tetradecanoyl -> H+ + Glycerophosphoethanolamine + Myristic acid in the cytosol. Lysophospholipase L2 (2-acylglycerophosphoethanolamine, n-C14:0) (EC 3.1.1.5), no gene assigned.
- H2O + 2-Acyl-sn-glycero-3-phosphoethanolamine tetradec-7-enoyl -> H+ + Glycerophosphoethanolamine + tetradecenoate in the cytosol. Lysophospholipase L2 (2-acylglycerophosphoethanolamine, n-C14:1) (EC 3.1.1.5), no gene assigned.
- H2O + 2-Acyl-sn-glycero-3-phosphoethanolamine (n-C16:0) -> H+ + Palmitate + Glycerophosphoethanolamine in the cytosol. Lysophospholipase L2 (2-acylglycerophosphoethanolamine, n-C16:0) (EC 3.1.1.5), no gene assigned.
- H2O + 2-Acyl-sn-glycero-3-phosphoethanolamine hexadec-9-enoyl -> H+ + Glycerophosphoethanolamine + hexadecenoate in the cytosol. Lysophospholipase L2 (2-acylglycerophosphoethanolamine, n-C16:1) (EC 3.1.1.5), no gene assigned.
- H2O + 2-Acyl-sn-glycero-3-phosphoethanolamine (n-C18:0) -> H+ + Glycerophosphoethanolamine + ocdca in the cytosol. Lysophospholipase L2 (2-acylglycerophosphoethanolamine, n-C18:0) (EC 3.1.1.5), no gene assigned.
- H2O + 2-Acyl-sn-glycero-3-phosphoethanolamine octadec-11-enoyl -> H+ + Glycerophosphoethanolamine + octadecenoate in the cytosol. Lysophospholipase L2 (2-acylglycerophosphoethanolamine, n-C18:1) (EC 3.1.1.5), no gene assigned.
- H2O + 2-Acyl-sn-glycero-3-phosphoglycerol dodecanoyl -> H+ + ddca + Glycerophosphoglycerol in the cytosol. Lysophospholipase L2 (2-acylglycerophosphoglycerol, n-C12:0) (EC 3.1.1.5), no gene assigned.
- H2O + 2-Acyl-sn-glycero-3-phosphoglycerol tetradecanoyl -> H+ + Glycerophosphoglycerol + Myristic acid in the cytosol. Lysophospholipase L2 (2-acylglycerophosphoglycerol, n-C14:0) (EC 3.1.1.5), no gene assigned.
- H2O + 2-Acyl-sn-glycero-3-phosphoglycerol tetradec-7-enoyl -> H+ + Glycerophosphoglycerol + tetradecenoate in the cytosol. Lysophospholipase L2 (2-acylglycerophosphoglycerol, n-C14:1) (EC 3.1.1.5), no gene assigned.
- H2O + 2-Acyl-sn-glycero-3-phosphoglycerol hexadecanoyl -> H+ + Palmitate + Glycerophosphoglycerol in the cytosol. Lysophospholipase L2 (2-acylglycerophosphoglycerol, n-C16:0) (EC 3.1.1.5), no gene assigned.
- H2O + 2-Acyl-sn-glycero-3-phosphoglycerol hexadec-9-enoyl -> H+ + Glycerophosphoglycerol + hexadecenoate in the cytosol. Lysophospholipase L2 (2-acylglycerophosphoglycerol, n-C16:1) (EC 3.1.1.5), no gene assigned.
- H2O + 2-Acyl-sn-glycero-3-phosphoglycerol octadecanoyl -> H+ + ocdca + Glycerophosphoglycerol in the cytosol. Lysophospholipase L2 (2-acylglycerophosphoglycerol, n-C18:0) (EC 3.1.1.5), no gene assigned.
- H2O + 2-Acyl-sn-glycero-3-phosphoglycerol octadec-11-enoyl -> H+ + Glycerophosphoglycerol + octadecenoate in the cytosol. Lysophospholipase L2 (2-acylglycerophosphoglycerol, n-C18:1) (EC 3.1.1.5), no gene assigned.
- ATP + L-Lysine + H+ + tRNA(Lys) -> PPi + AMP + L-Lysine-tRNA (Lys) in the cytosol. Lysyl-tRNA synthetase (EC 6.1.1.6), no gene assigned.
- H2O + two disacharide linked murein units, pentapeptide crosslinked tetrapeptide (A2pm->D-ala) (middle of chain) <-> Ala-Ala + two disacharide linked murein units, tripeptide crosslinked tetrapeptide (A2pm->D-ala) (middle of chain) in the cytosol. murein L,D-carboxypeptidase (murein5px4p) (periplasm) (EC 3.4.17.13), no gene assigned.
- H2O + two linked disacharide pentapeptide murein units (uncrosslinked, middle of chain) <-> Ala-Ala + two linked disacharide pentapeptide and tripeptide murein units (uncrosslinked, middle of chain) in the cytosol. murein L,D-carboxypeptidase (murein5p5p) (periplasm) (EC 3.4.17.13), no gene assigned.
- H2O + dIMP -> Phosphate + H+ + Deoxyinosine in the cytosol. 5'-nucleotidase (dIMP) (EC 3.1.3.5), no gene assigned.
- ATP + Phosphate + H+ <-> ADP + PPi in the cytosol. polyphosphate kinase (EC 2.7.4.1), no gene assigned.
- H2O + ATP + GTP + Sulfate -> Phosphate + PPi + GDP + APS in the cytosol. Sulfate adenyltransferase (EC 2.7.7.4), no gene assigned.
- H2O + UDP-N-acetylglucosamine -> UMP + N-Acetyl-D-glucosamine1-phosphate in the cytosol. UDP-N-acetyl-D-glucosamine pyrophosphohydrolase (periplasm) (EC 3.6.1.45), no gene assigned.
- H2O + UDP-galactose -> UMP + D-Galactose 1-phosphate in the cytosol. UDPgalactose pyrophosphohydrolase (EC 3.6.1.45), no gene assigned.
- H2O + UDPglucuronate -> UMP + D-Glucuronate 1-phosphate in the cytosol. UDP-D-glucuronate pyrophosphohydrolase (periplasm) (EC 3.6.1.45), no gene assigned.
- Amylose <-> Glycogen in the cytosol. 1,4-alpha-glucan branching enzyme (EC 2.4.1.18), no gene assigned.
- Phosphate + H+ + Glycogen <-> Glucose-1-phosphate + glycogen(n-1) in the cytosol. cpd00155 phosphorylase (EC 2.4.1.1), no gene assigned.
- Phosphate + H+ + branching glycogen <-> Glucose-1-phosphate + glycogen(n-1)branch in the cytosol. glycogen phosphorylase (EC 2.4.1.1), no gene assigned.
- ADPglucose + glycogen(n-1) <-> ADP + Glycogen in the cytosol. glycogen synthase (ADPGlc) (EC 2.4.1.21), no gene assigned.
- Glycogen <-> branching glycogen in the cytosol. 1,4-alpha-glucan branching enzyme (glycogen -> bglycogen) (EC 2.4.1.18), no gene assigned.
- UDP-glucose + glycogen(n-1) <-> UDP + Glycogen in the cytosol. glycogen synthase (UDPGlc) (EC 2.4.1.11), no gene assigned.
- NADH + L-Glutamyl 5-phosphate <-> NAD + Phosphate + L-Glutamate5-semialdehyde in the cytosol. glutamate-5-semialdehyde dehydrogenase (EC 1.2.1.41), no gene assigned.
- ATP + CoA + H+ + hexacosanoate -> PPi + AMP + Hexacosanoyl-CoA in the cytosol. fatty-acid--CoA ligase (n-C26:0), peroxisomal (EC 6.2.1.3), no gene assigned.
- ATP + CoA + H+ + tetracosanoate -> PPi + AMP + Lignoceroyl-CoA in the cytosol. fatty-acid--CoA ligase (n-C24:0), peroxisomal (EC 6.2.1.3), no gene assigned.
- H2O + Octadecynoyl-ACP -> H+ + ACP + octadecynoate in the cytosol. fatty-acyl-ACP hydrolase (EC 3.1.2.14), no gene assigned.
- ATP + CoA + H+ + octadecynoate -> PPi + AMP + Octadecynoyl-CoA in the cytosol. fatty-acid--CoA ligase (octadecynoate) (EC 6.2.1.3), no gene assigned.
- H2O + Octadecenoyl-ACP -> H+ + ACP + octadecenoate in the cytosol. fatty-acyl-ACP hydrolase (EC 3.1.2.14), no gene assigned.
- H2O + trans-Hexacos-2-enoyl-CoA <-> (S)-3-Hydroxyhexacosyl-CoA in the cytosol. 3-hydroxyacyl-CoA dehydratase (3-hydroxyhexacosyl-CoA), peroxisomal (EC 4.2.1.17), no gene assigned.
- AIR -> Phosphate + Glycolaldehyde + Toxopyrimidine in the cytosol. 4-amino-5-hydroxymethyl-2-methylpyrimidine synthetase, no gene assigned.
- S-Adenosyl-L-methionine + Cytosine -> S-Adenosyl-homocysteine + H+ + 5-Methylcytosine in the cytosol. cytosine 5-methyltransferase (EC 2.1.1.37), no gene assigned.
- 2,3-Dihydroxy-3-methylvalerate -> H2O + (R)-2-Oxo-3-methylpentanoate in the cytosol. dihydroxy-acid dehydratase (2,3-dihydroxy-3-methylpentanoate) (EC 4.2.1.9), no gene assigned.
- Starch <-> Dextrin in the cytosol. alpha-amylase (EC 3.2.1.1), no gene assigned.
- 2 H2O + Arabinan <-> 3 L-Arabinose in the cytosol. alpha-N-arabinofuranosidase (EC 3.2.1.55), no gene assigned.
- H2O + 1,4-beta-D-Xylan <-> Xylose in the cytosol. xylan 1,4-beta-xylosidase (EC 3.2.1.37), no gene assigned.
- ATP + CoA + Fatty acid (Iso-C16:1) -> PPi + AMP + Iso-C16:1 CoA in the cytosol. fatty-acid--CoA ligase (Iso-C16:1) (EC 6.2.1.3), no gene assigned.
- ATP + CoA + Fatty acid (Anteiso-C17:1) -> PPi + AMP + Anteiso-C17:1 CoA in the cytosol. fatty-acid--CoA ligase (anteiso-C17:1) (EC 6.2.1.3), no gene assigned.
- ATP + CoA + Fatty acid (Iso-C17:1) -> PPi + AMP + Iso-C17:1 CoA in the cytosol. fatty-acid--CoA ligase (Iso-C17:1) (EC 6.2.1.3), no gene assigned.
- H2O + CMP + H+ -> NH3 + UMP in the cytosol. dCMP deaminase (CMP) (EC 3.5.4.12), no gene assigned.
- NAD + GTP -> NADP + GDP in the cytosol. NAD kinase (GTP) (EC 2.7.1.23), no gene assigned.
- NAD + dGTP -> NADP + dGDP in the cytosol. NAD kinase (dGTP) (EC 2.7.1.23), no gene assigned.
- NAD + TTP -> NADP + dTDP in the cytosol. NAD kinase (dTTP) (EC 2.7.1.23), no gene assigned.
- 3 H2O + 2,3-diketo5-methylthio-1-phosphopentane -> Phosphate + Formate + 7 H+ + 4-methylthio 2-oxobutyrate in the cytosol. 2,3-diketo-5-methylthio-1-phosphopentane degradation reaction, no gene assigned.
- H2O + ATP + Cbl <-> Phosphate + PPi + Calomide in the cytosol. cob(I)alamin adenosyltransferase (EC 2.5.1.17), no gene assigned.
- 45 CDPglycerol + N-Acetyl-beta-D-mannosaminyl-1,4-N-acetyl-D- glucosaminyldiphosphoundecaprenol -> 45 CMP + Prenol-45n teichoic acid in the cytosol. CDP-glycerol:poly(glycerophosphate) glycerophosphotransferase (EC 2.7.8.12), no gene assigned.
- Prenol-45n teichoic acid + Peptidoglycan polymer (n-1 subunits) -> Undecaprenylphosphate + glycerol teichoic acid (n=45), linked, unsubstituted in the cytosol. Teichoic acid (unsubstituted) export (EC 3.6.3.40), no gene assigned.
- Prenol-45n teichoic acid-alanine substituted + Peptidoglycan polymer (n-1 subunits) -> Undecaprenylphosphate + glycerol teichoic acid (n=45), linked, D-ala substituted in the cytosol. Teichoic acid (D-alanine substituted) export (EC 3.6.3.40), no gene assigned.
- CO2 + Diisoheptadecanoylphosphatidylethanolamine -> 2 H+ + Diisoheptadecanoylphosphatidylserine in the cytosol. isoheptadecanoyl-phosphatidylserine decarboxylase (EC 4.1.1.65), no gene assigned.
- CO2 + Dianteisoheptadecanoylphosphatidylethanolamine -> 2 H+ + Dianteisoheptadecanoylphosphatidylserine in the cytosol. anteisoheptadecanoyl-phosphatidylserine decarboxylase (EC 4.1.1.65), no gene assigned.
- CO2 + Diisotetradecanoylphosphatidylethanolamine -> 2 H+ + Diisotetradecanoylphosphatidylserine in the cytosol. isotetradecanoyl-phosphatidylserine decarboxylase (EC 4.1.1.65), no gene assigned.
- CO2 + Diisopentadecanoylphosphatidylethanolamine -> 2 H+ + Diisopentadecanoylphosphatidylserine in the cytosol. isopentadecanoyl-phosphatidylserine decarboxylase (EC 4.1.1.65), no gene assigned.
- CO2 + Dianteisopentadecanoylphosphatidylethanolamine -> 2 H+ + Dianteisopentadecanoylphosphatidylserine in the cytosol. anteisopentadecanoyl-phosphatidylserine decarboxylase (EC 4.1.1.65), no gene assigned.
- CO2 + Diisohexadecanoylphosphatidylethanolamine -> 2 H+ + Diisohexadecanoylphosphatidylserine in the cytosol. isohexadecanoyl-phosphatidylserine decarboxylase (EC 4.1.1.65), no gene assigned.
- ATP + 1,2-Diisoheptadecanoyl-sn-glycerol -> ADP + 1,2-diisoheptadecanoyl-sn-glycerol 3-phosphate in the cytosol. isoheptadecanoyl-Diacylglycerol kinase (EC 2.7.1.107), no gene assigned.
- ATP + 1,2-Dianteisoheptadecanoyl-sn-glycerol -> ADP + 1,2-dianteisoheptadecanoyl-sn-glycerol 3-phosphate in the cytosol. anteisoheptadecanoyl-Diacylglycerol kinase (EC 2.7.1.107), no gene assigned.
- ATP + 1,2-Diisotetradecanoyl-sn-glycerol -> ADP + 1,2-diisotetradecanoyl-sn-glycerol 3-phosphate in the cytosol. isotetradecanoyl-Diacylglycerol kinase (EC 2.7.1.107), no gene assigned.
- ATP + 1,2-Diisopentadecanoyl-sn-glycerol -> ADP + 1,2-diisopentadecanoyl-sn-glycerol 3-phosphate in the cytosol. isopentadecanoyl-Diacylglycerol kinase (EC 2.7.1.107), no gene assigned.
- ATP + 1,2-Dianteisopentadecanoyl-sn-glycerol -> ADP + 1,2-dianteisopentadecanoyl-sn-glycerol 3-phosphate in the cytosol. anteisopentadecanoyl-Diacylglycerol kinase (EC 2.7.1.107), no gene assigned.
- ATP + 1,2-Diisohexadecanoyl-sn-glycerol -> ADP + 1,2-diisohexadecanoyl-sn-glycerol 3-phosphate in the cytosol. isohexadecanoyl-Diacylglycerol kinase (EC 2.7.1.107), no gene assigned.
- 24 CDPglycerol + Diglucosyl-1,2 dipalmitoylglycerol -> 24 CMP + Palmitoyllipoteichoic acid (n=24), linked, unsubstituted in the cytosol. palmitoyl-lipoteichoic acid synthesis (n=24), linked, unsubstituted (EC 2.7.8.12), no gene assigned.
- 24 CDPglycerol + Diglucosyl-1,2 dimyristoylglycerol -> 24 CMP + Myristoyllipoteichoic acid (n=24), linked, unsubstituted in the cytosol. myristoyl-lipoteichoic acid synthesis (n=24), linked, unsubstituted (EC 2.7.8.12), no gene assigned.
- 24 CDPglycerol + Diglucosyl-1,2 distearoylglycerol -> 24 CMP + Stearoyllipoteichoic acid (n=24), linked, unsubstituted in the cytosol. stearoyl-lipoteichoic acid synthesis (n=24), linked, unsubstituted (EC 2.7.8.12), no gene assigned.
- 24 CDPglycerol + Diglucosyl-1,2 diisoheptadecanoylglycerol -> 24 CMP + Isoheptadecanoyllipoteichoic acid (n=24), linked, unsubstituted in the cytosol. isoheptadecanoyl-lipoteichoic acid synthesis (n=24), linked, unsubstituted (EC 2.7.8.12), no gene assigned.
- 24 CDPglycerol + Diglucosyl-1,2 dianteisoheptadecanoylglycerol -> 24 CMP + Anteisoheptadecanoyllipoteichoic acid (n=24), linked, unsubstituted in the cytosol. anteisoheptadecanoyl-lipoteichoic acid synthesis (n=24), linked, unsubstituted (EC 2.7.8.12), no gene assigned.
- 24 CDPglycerol + Diglucosyl-1,2 diisotetradecanoylglycerol -> 24 CMP + Isotetradecanoyllipoteichoic acid (n=24), linked, unsubstituted in the cytosol. isotetradecanoyl-lipoteichoic acid synthesis (n=24), linked, unsubstituted (EC 2.7.8.12), no gene assigned.
- 24 CDPglycerol + Diglucosyl-1,2 diisopentadecanoylglycerol -> 24 CMP + Isopentadecanoyllipoteichoic acid (n=24), linked, unsubstituted in the cytosol. isopentadecanoyl-lipoteichoic acid synthesis (n=24), linked, unsubstituted (EC 2.7.8.12), no gene assigned.
- 24 CDPglycerol + Diglucosyl-1,2 dianteisopentadecanoylglycerol -> 24 CMP + Anteisopentadecanoyllipoteichoic acid (n=24), linked, unsubstituted in the cytosol. anteisopentadecanoyl-lipoteichoic acid synthesis (n=24), linked, unsubstituted (EC 2.7.8.12), no gene assigned.
- 24 CDPglycerol + Diglucosyl-1,2 diisohexadecanoylglycerol -> 24 CMP + Isohexadecanoyllipoteichoic acid (n=24), linked, unsubstituted in the cytosol. isohexadecanoyl-lipoteichoic acid synthesis (n=24), linked, unsubstituted (EC 2.7.8.12), no gene assigned.
- ATP + CoA + H+ + fa1 -> PPi + AMP + Iso-C14:0 CoA in the cytosol. fatty-acid--CoA ligase (Iso-C14:0) (EC 6.2.1.3), no gene assigned.
- ATP + CoA + H+ + fa4 -> PPi + AMP + Anteiso-C15:0 CoA in the cytosol. fatty-acid--CoA ligase (anteiso-C15:0) (EC 6.2.1.3), no gene assigned.
- ATP + CoA + H+ + fa3 -> PPi + AMP + Iso-C15:0 CoA in the cytosol. fatty-acid--CoA ligase (Iso-C15:0) (EC 6.2.1.3), no gene assigned.
- ATP + CoA + H+ + fa6 -> PPi + AMP + Iso-C16:0 CoA in the cytosol. fatty-acid--CoA ligase (Iso-C16:0) (EC 6.2.1.3), no gene assigned.
- ATP + CoA + H+ + fa12 -> PPi + AMP + Anteiso-C17:0 CoA in the cytosol. fatty-acid--CoA ligase (anteiso-C17:0) (EC 6.2.1.3), no gene assigned.
- ATP + CoA + H+ + fa11 -> PPi + AMP + Iso-C17:0 CoA in the cytosol. fatty-acid--CoA ligase (Iso-C17:0) (EC 6.2.1.3), no gene assigned.
- S-Adenosyl-L-methionine + tRNA guanine -> S-Adenosyl-homocysteine + H+ + tRNA containing N1-methylguanine in the cytosol. S-Adenosyl-L-methionine:tRNA (guanine-N1-)-methyltransferase (EC 2.1.1.31), no gene assigned.
- S-Adenosyl-L-methionine + tRNA guanine -> S-Adenosyl-homocysteine + tRNA containing N7-methylguanine in the cytosol. S-Adenosyl-L-methionine:tRNA (guanine-N7-)-methyltransferase (EC 2.1.1.33), no gene assigned.
- H2O + Penicillin G -> H+ + Benzylpenicilloic acid in the cytosol. rxn11599 (EC 3.5.2.6), no gene assigned.
- Fe2+ + Protoporphyrin <-> Heme + 2 H+ in the cytosol. ferrochelatase, no gene assigned.
- PPi + AICAR <-> PRPP + C04051 in the cytosol. adenine phosphoribosyltransferase (EC 2.4.2.7), no gene assigned.
- H2O + Crotonyl-CoA <-> 3-Hydroxybutyryl-CoA in the cytosol. 3-Hydroxybutyryl-CoA-hydratase, no gene assigned.
- NAD + 3-Hydroxybutyryl-CoA <-> NADH + H+ + Acetoacetyl-CoA in the cytosol. 3-Hydroxybutyryl-CoA-reductase, no gene assigned.
- NADP + H+ + ferrodoxin (reduced form 4:2) <-> NADPH + ferrodoxin (oxidized form 4:2) in the cytosol. ferredoxin-NADP reductase (EC 1.18.1.2), no gene assigned.
- L-Proline + Ubiquinone-8 -> H+ + 1-Pyrroline-5-carboxylate + Ubiquinol-8 in the cytosol. proline oxidase (EC 1.5.1.2), no gene assigned.
- 2 Undecaprenyl-diphospho-N-acetylmuramoyl--N-acetylglucosamine-L-ala-D-glu-meso-2-6-diaminopimeloyl-D-ala-D-ala -> 2 H+ + 2 Bactoprenyl diphosphate + two linked disacharide pentapeptide murein units (uncrosslinked, middle of chain) in the cytosol. Peptidoglycan subunit synthesis, no gene assigned.
- ATP + N-Acetyl-D-hexosamine <-> ADP + N-Acetyl-alpha-D-hexosamine 1-phosphate in the cytosol. ATP:N-acetyl-D-hexosamine 1-phosphotransferase (EC 2.7.1.162), no gene assigned.
- ATP + tRNA uridine + C15812 <-> PPi + AMP + C15811 + tRNA containing s2U in the cytosol. [enzyme]-S-sulfanylcysteine:tRNA-uridine sulfurtransferase(ATP-hydrolysing) (EC 2.8.1.4), no gene assigned.
- H2O + N-Acyl-L-homoserine lactone <-> N-Acyl-L-homoserine in the cytosol. N-acyl-L-homoserine-lactone lactonohydrolase (EC 3.1.1.81), no gene assigned.
- NADH + H+ + Aldose -> NAD + Alditol in the cytosol. Alditol:NAD+ 1-oxidoreductase (EC 1.1.1.21), no gene assigned.
- NADP + Alditol <-> NADPH + H+ + Aldose in the cytosol. Alditol:NADP+ 1-oxidoreductase (EC 1.1.1.21), no gene assigned.